Phenylalanine, tyrosine and tryptophan biosynthesis in Lactiplantibacillus plantarum
Subsystem of Lactobacillus plantarum strain RI-408 (Tjmoutinho/Lactobacillus), a genome-scale metabolic model of Lactiplantibacillus plantarum. It holds 16 reactions and 15 genes.
The model file names no subsystems; reactions are grouped by the subsystem or pathway that their identifiers have in BiGG, VMH, KEGG or MetaCyc, so a group may be only a fragment of its pathway.

- ATP + Shikimate <=> ADP + H+ + 3-phosphoshikimate in the cytosol. ATP:shikimate 3-phosphotransferase (EC 2.7.1.71), encoded by 1590_._366_._peg_._1541.
- Phosphoenolpyruvate + 3-phosphoshikimate => Phosphate + 5-O--1-Carboxyvinyl-3-phosphoshikimate in the cytosol. Phosphoenolpyruvate:3-phosphoshikimate 5-O-(1-carboxyvinyl)-transferase (EC 2.5.1.19), no gene assigned.
- 5-O--1-Carboxyvinyl-3-phosphoshikimate => Phosphate + Chorismate in the cytosol. 5-O-(1-Carboxyvinyl)-3-phosphoshikimate phosphate-lyase (chorismate-forming) (EC 4.2.3.5), encoded by 1590_._366_._peg_._1537.
- L-Glutamine + Chorismate => Pyruvate + L-Glutamate + H+ + Anthranilate in the cytosol. Chorismate pyruvate-lyase (amino-accepting) (EC 4.1.3.27), encoded by 1590_._366_._peg_._1027.
- Anthranilate + PRPP => PPi + H+ + N-5-phosphoribosyl-anthranilate in the cytosol. N-(5-Phospho-D-ribosyl)anthranilate:pyrophosphate phosphoribosyl-transferase (EC 2.4.2.18), encoded by 1590_._366_._peg_._1025.
- N-5-phosphoribosyl-anthranilate <=> 1-(2-carboxyphenylamino)-1-deoxyribulose 5-phosphate in the cytosol. N-(5-Phospho-beta-D-ribosyl)anthranilate ketol-isomerase (EC 5.3.1.24), encoded by 1590_._366_._peg_._1023.
- H+ + 1-(2-carboxyphenylamino)-1-deoxyribulose 5-phosphate => H2O + CO2 + Indoleglycerol phosphate in the cytosol. 1-(2-Carboxyphenylamino)-1-deoxy-D-ribulose-5-phosphate carboxy-lyase(cyclizing) (EC 4.1.1.48), encoded by 1590_._366_._peg_._1024.
- Indoleglycerol phosphate <=> Glyceraldehyde3-phosphate + indol in the cytosol. (1S,2R)-1-C-(indol-3-yl)glycerol 3-phosphate D-glyceraldehyde-3-phosphate-lyase (EC 4.1.2.8, 4.2.1.20), encoded by 1590_._366_._peg_._1021 and 1590_._366_._peg_._1022.
- L-Serine + indol => H2O + L-Tryptophan in the cytosol. L-serine hydro-lyase (adding indole; L-tryptophan-forming) (EC 4.2.1.122, 4.2.1.20), encoded by 1590_._366_._peg_._1021 and 1590_._366_._peg_._1022.
- NH3 + Chorismate => H2O + Pyruvate + H+ + Anthranilate in the cytosol. chorismate pyruvate-lyase (amino-accepting; anthranilate-forming) (EC 4.1.3.27), encoded by 1590_._366_._peg_._1027.
- NAD + Prephenate => NADH + CO2 + p-hydroxyphenylpyruvate in the cytosol. Prephenate:NAD+ oxidoreductase(decarboxylating) (EC 1.3.1.12), encoded by 1590_._366_._peg_._1540.
- NADP + Prephenate => NADPH + CO2 + p-hydroxyphenylpyruvate in the cytosol. Prephenate:NADP+ oxidoreductase(decarboxylating) (EC 1.3.1.13), encoded by 1590_._366_._peg_._1540.
- NADP + Shikimate <=> NADPH + H+ + 3-Dehydroshikimate in the cytosol. Shikimate:NADP+ 3-oxidoreductase (EC 1.1.1.25, 1.1.1.282), encoded by 1590_._366_._peg_._1961 or 1590_._366_._peg_._1962 or 1590_._366_._peg_._1965.
- H2O + Phosphoenolpyruvate + D-Erythrose4-phosphate => Phosphate + DAHP in the cytosol. Phosphoenolpyruvate:D-erythrose-4-phosphate C-(1-carboxyvinyl)transferase (phosphate hydrolysing, 2-carboxy-2-oxoethyl-forming) (EC 2.5.1.54, 4.1.2.15), encoded by 1590_._366_._peg_._2270.
- DAHP => Phosphate + 5-Dehydroquinate in the cytosol. 2-Dehydro-3-deoxy-D-arabino-heptonate 7-phosphate phosphate-lyase (cyclyzing) (EC 4.2.3.4), encoded by 1590_._366_._peg_._2269.
- 5-Dehydroquinate => H2O + 3-Dehydroshikimate in the cytosol. 3-Dehydroquinate hydro-lyase (EC 4.2.1.10), encoded by 1590_._366_._peg_._1966.